Cardiolipin Biosynthesis CL(14:1(11Z)/16:1(9Z)/18:1(11Z)/24:0) (PW010205)

Organism: Saccharomyces cerevisiae S288C
Source: YMDB

Reactions of these enzymes among the pathway's metabolites
1. PA(14:1(11Z)/16:1(9Z)) + Hydrogen Ion + Cytidine triphosphate => Pyrophosphate + CDP-DG(14:1(11Z)/16:1(9Z)); enzyme: Phosphatidate cytidylyltransferase (CDS1), Phosphatidate cytidylyltransferase, mitochondrial (TAM41)
2. CDP-DG(14:1(11Z)/16:1(9Z)) + Glycerol 3-phosphate => PGP(14:1(11Z)/16:1(9Z)) + Hydrogen Ion + Cytidine monophosphate; enzyme: CDP-diacylglycerol--glycerol-3-phosphate 3-phosphatidyltransferase (PGS1)
3. PGP(14:1(11Z)/16:1(9Z)) + Water => Phosphate + PG(14:1(11Z)/16:1(9Z)); enzyme: Phosphatidylglycerophosphatase GEP4, mitochondrial (GEP4)
4. PG(14:1(11Z)/16:1(9Z)) + CDP-DG(18:1(11Z)/24:0) => Cytidine monophosphate + Hydrogen Ion + CL(14:1(11Z)/16:1(9Z)/18:1(11Z)/24:0); enzyme: Cardiolipin synthase (CRD1)
5. CL(14:1(11Z)/16:1(9Z)/18:1(11Z)/24:0) => 1-MLCL(0:0/16:0/16:0/16:0); enzyme: Cld1p (N1P9W4)
6. 2-MLCL(16:0/16:0/16:0/0:0) => CL(14:1(11Z)/16:1(9Z)/18:1(11Z)/24:0); enzyme: Taz1p (N1NWI7)

Proteins
Probable 1-acyl-sn-glycerol-3-phosphate acyltransferase (SLC1, YDL052C, P33333); Glycerol-3-phosphate O-acyltransferase 1 (GPT1, YBL011W, P32784); Glycerol-3-phosphate O-acyltransferase 2 (GPT2, YKR067W, P36148); Lysophospholipid acyltransferase (ALE1, YOR175C, Q08548); CDP-diacylglycerol--glycerol-3-phosphate 3-phosphatidyltransferase (PGS1, YCL004W, P25578); Phosphatidate cytidylyltransferase (CDS1, YBR029C, P38221); Cardiolipin synthase (CRD1, YDL142C, Q07560); Lipase 5 (TGL5, YOR081C, Q12043); Lipase 4 (TGL4, YKR089C, P36165); Phosphatidylglycerophosphatase GEP4, mitochondrial (GEP4, YHR100C, P38812); Taz1p (N1NWI7); Cld1p (N1P9W4); Mitochondrial distribution and morphology protein 35 (MDM35, YKL053C-A, O60200); Mitochondrial distribution and morphology protein 10 (MDM10, YAL010C, P18409); Maintenance of mitochondrial morphology protein 1 (MMM1, YLL006W, P41800); Mitochondrial distribution and morphology protein 34 (MDM34, YGL219C, P53083); Phosphatidate cytidylyltransferase, mitochondrial (TAM41, YGR046W, P53230); Protein UPS1, mitochondrial (UPS1, YLR193C, Q05776); Lysophosphatidic acid:oleoyl-CoA acyltransferase 1 (LOA1, YPR139C, Q06508); Mitochondrial distribution and morphology protein 12 (MDM12, YOL009C, Q92328)

Metabolites
Coenzyme A; Glycerol 3-phosphate; Pyrophosphate; LPA(16:0/0:0); Cytidine triphosphate; Palmityl-CoA; Dihydroxyacetone phosphate; Cytidine monophosphate; NADPH; NADP; hexadec-2-enoyl-CoA; palmitoyl-CoA; hydron; water; phosphate; PA(16:0/16:1(9Z)); CL(14:1(11Z)/16:1(9Z)/18:1(11Z)/24:0); 1-MLCL(0:0/16:0/16:0/16:0); 2-MLCL(16:0/16:0/16:0/0:0); CDP-DG(14:1(11Z)/16:1(9Z)); CDP-DG(18:1(11Z)/24:0); PA(14:1(11Z)/16:1(9Z)); PGP(14:1(11Z)/16:1(9Z)); PG(14:1(11Z)/16:1(9Z)); Glycerone phosphate